AGORA2 Parascardovia denticolens DSM 10105 JCM 12538: Squalene and cholesterol synthesis
Organism: Parascardovia denticolens DSM 10105 JCM 12538
5 reactions and 5 genes.
Reactions are grouped by the subsystem they have in other AGORA2 strains.

1. Hydroxymethylglutaryl CoA synthase, EC 2.3.3.10
   CoA + H+ + Hydroxymethylglutaryl-CoA <=> Acetoacetyl-CoA + Acetyl-CoA + H2O  (cytoplasm)
   Genes: PSDT_RS05875
   MetaNetX MNXR100660

2. Mevalonate Kinase (ATP) Cytosol
   ATP + (R)-mevalonate => (R)-5-phosphonatomevalonate(3-) + ADP + H+  (cytoplasm)
   Genes: PSDT_RS07705
   MetaNetX MNXR3507

3. Phosphomevalonate Kinase, Cytosol
   (R)-5-phosphonatomevalonate(3-) + ATP => (R)-5-Diphosphomevalonate + ADP  (cytoplasm)
   Genes: PSDT_RS07695
   MetaNetX MNXR69766

4. Diphosphomevalonate Decarboxylase, Cytosol
   (R)-5-Diphosphomevalonate + ATP => ADP + CO2 + Isopentenyl diphosphate + phosphate  (cytoplasm)
   Genes: PSDT_RS07700
   MetaNetX MNXR68753

5. Isopentenyl-Diphosphate D-Isomerase, EC 5.3.3.2
   Isopentenyl diphosphate <=> Dimethylallyl diphosphate  (cytoplasm)
   Genes: PSDT_RS07675
   Rhea 23287; KEGG R01123; MetaNetX MNXR100796